2,3-Dihydroxybenzoate Biosynthesis (SMP0365572, PW371428)

Organism: Escherichia coli O26:H11 str. 11368
Category: Metabolite Pathway / Metabolic
Propagated by homology from SMP0000774

Summary:
2,3-Dihydroxybenzoate, also known as 2-pyrochatechuic acid or hypogallic acid, is a phenol compound found in bacteria that can be a component of siderophores. These are compounds that strongly bind iron molecules and allow them to be taken up and used by the bacteria in cases of iron scarcity. An example of a siderophore in E. coli is enterobactin, which can be produced from 2,3-dihydroxybenzoate as part of the enterobactin biosynthesis pathway. In this pathway, chorismate, which is the product of the chorismate biosynthesis pathway, is converted to isochorismate in a reaction catalyzed by isochorismate synthase. Following this, a water molecule is added to isochorismate by isochorismatase, which then removes a pyruvic acid molecule as a byproduct, and forms (2S, 3S)-2,3-dihydroxy-2,3-dihydrobenzoate. Finally, 2,3-dihydro-2,3-dihydroxybenzoate dehydrogenase catalyzes the dehydrogenation of (2S, 3S)-2,3-dihydroxy-2,3-dihydrobenzoate into 2-pyrocatechuric acid (2,3-dihydroxybenzoate), using NAD as a cofactor. 2-Pyrocatechuric acid can then be used as a part of the enterobactin biosynthesis pathway, or it can be converted to 2-carboxymuconate by blue copper oxidase cueO.

References:
PMID 8202364, PMID 9278503, PMID 16738553, PMID 2521621, PMID 2521622, PMID 21166461, PMID 2139796, PMID 2536681, PMID 8655506, PMID 9795253